AGORA2 Escherichia coli EC1864: Transport, periplasmatic (part 5 of 6)
Organism: Escherichia coli EC1864
1142 reactions.

- 3-(n-Morpholino)Propanesulfonic Acid [extracellular space] <=> 3-(n-Morpholino)Propanesulfonic Acid [periplasm]. 3-(n-Morpholino)Propanesulfonic Acid diffusion extracellular to periplasm, no gene assigned.
- ATP [cytosol] + H2O [cytosol] + 3-(n-Morpholino)Propanesulfonic Acid [periplasm] => ADP [cytosol] + H+ [cytosol] + 3-(n-Morpholino)Propanesulfonic Acid [cytosol] + phosphate [cytosol]. MOPS transport via ABC system, periplasmatic, no gene assigned.
- Menaquinone 7 [cytosol] => Menaquinone 7 [periplasm]. Menaquinone 7 secretion, periplasmatic, no gene assigned.
- Menaquinone 7 [extracellular space] <=> Menaquinone 7 [periplasm]. Menaquinone 7 diffusion extracellular to periplasm, no gene assigned.
- Morphine 3-Glucuronide [extracellular space] <=> Morphine 3-Glucuronide [periplasm]. Morphine 3-Glucuronide diffusion extracellular to periplasm, no gene assigned.
- H+ [periplasm] + Morphine 3-Glucuronide [periplasm] => H+ [cytosol] + Morphine 3-Glucuronide [cytosol]. Glucuronate transport in via proton symport Morphine 3-Glucuronide, periplasmatic, no gene assigned.
- Morphine 6-Glucuronide [extracellular space] <=> Morphine 6-Glucuronide [periplasm]. Morphine 6-Glucuronide diffusion extracellular to periplasm, no gene assigned.
- H+ [periplasm] + Morphine 6-Glucuronide [periplasm] => H+ [cytosol] + Morphine 6-Glucuronide [cytosol]. Glucuronate transport in via proton symport Morphine 6-Glucuronide, periplasmatic, no gene assigned.
- Morphine [cytosol] => Morphine [periplasm]. beta-glucuronidase reaction product export Morphine, periplasmatic, no gene assigned.
- Morphine [extracellular space] <=> Morphine [periplasm]. Morphine diffusion extracellular to periplasm, no gene assigned.
- methanesulfonate [extracellular space] <=> methanesulfonate [periplasm]. methanesulfonate diffusion extracellular to periplasm, no gene assigned.
- ATP [cytosol] + H2O [cytosol] + methanesulfonate [periplasm] => ADP [cytosol] + H+ [cytosol] + methanesulfonate [cytosol] + phosphate [cytosol]. methanesulfonate transport via ABC system (periplasm), periplasmatic, no gene assigned.
- 5-Methyltetrahydrofolate [cytosol] => 5-Methyltetrahydrofolate [periplasm]. Transport of Thf, Extracellular , periplasmatic, no gene assigned.
- Metronidazole Beta-D-Glucuronide [extracellular space] <=> Metronidazole Beta-D-Glucuronide [periplasm]. Metronidazole Beta-D-Glucuronide diffusion extracellular to periplasm, no gene assigned.
- H+ [periplasm] + Metronidazole Beta-D-Glucuronide [periplasm] => H+ [cytosol] + Metronidazole Beta-D-Glucuronide [cytosol]. Glucuronate transport in via proton symport Metronidazole Beta-D-Glucuronide, periplasmatic, no gene assigned.
- Metronidazole [cytosol] => Metronidazole [periplasm]. beta-glucuronidase reaction product export Metronidazole, periplasmatic, no gene assigned.
- Metronidazole [extracellular space] <=> Metronidazole [periplasm]. Metronidazole diffusion extracellular to periplasm, no gene assigned.
- Sodium [extracellular space] <=> Sodium [periplasm]. Sodium diffusion extracellular to periplasm, no gene assigned.
- H+ [cytosol] + Nicotinate [cytosol] <=> H+ [periplasm] + Nicotinate [periplasm]. Nicotinic acid transport by proton symport reversible, periplasmatic, no gene assigned.
- Nicotinate [extracellular space] <=> Nicotinate [periplasm]. Nicotinate diffusion extracellular to periplasm, no gene assigned.
- H+ [periplasm] + Sodium [cytosol] <=> H+ [cytosol] + Sodium [periplasm]. Sodium Proton Antiporter (H:Na Is 1:1), periplasmatic, no gene assigned.
- H+ [cytosol] + Nicotinamide [cytosol] <=> H+ [periplasm] + Nicotinamide [periplasm]. Nicotinamide transport by proton symport reversible, periplasmatic, no gene assigned.
- Nicotinamide [extracellular space] <=> Nicotinamide [periplasm]. Nicotinamide diffusion extracellular to periplasm, no gene assigned.
- Nitrosochloramphenicol [extracellular space] <=> Nitrosochloramphenicol [periplasm]. Nitrosochloramphenicol diffusion extracellular to periplasm, no gene assigned.
- Ammonium [periplasm] <=> Ammonium [cytosol]. Transport of Ammonium ion, periplasmatic, no gene assigned.
- Ammonium [extracellular space] <=> Ammonium [periplasm]. Ammonium diffusion extracellular to periplasm, no gene assigned.
- NMN [extracellular space] <=> NMN [periplasm]. NMN diffusion extracellular to periplasm, no gene assigned.
- NMN [periplasm] => NMN [cytosol]. NMN permease, periplasmatic, no gene assigned.
- Nitrite [extracellular space] <=> Nitrite [periplasm]. Nitrite diffusion extracellular to periplasm, no gene assigned.
- H+ [periplasm] + Nitrite [periplasm] => H+ [cytosol] + Nitrite [cytosol]. nitrite transport in via proton symport, irreversible, periplasmatic, no gene assigned.
- Nitrite [cytosol] + Nitrate [periplasm] => Nitrite [periplasm] + Nitrate [cytosol]. nitrate transport in via nitrite antiport, periplasmatic, no gene assigned.
- Nitrate [extracellular space] <=> Nitrate [periplasm]. Nitrate diffusion extracellular to periplasm, no gene assigned.
- ATP [cytosol] + H2O [cytosol] + Nitrate [periplasm] => ADP [cytosol] + H+ [cytosol] + Nitrate [cytosol] + phosphate [cytosol]. nitrate transport via ABC system, periplasmatic (EC 3.6.3.26), no gene assigned.
- H+ [periplasm] + Nitrate [periplasm] => H+ [cytosol] + Nitrate [cytosol]. nitrate transport in via proton symport, periplasmatic, no gene assigned.
- Nisoldipine (M5) Glucuronide [extracellular space] <=> Nisoldipine (M5) Glucuronide [periplasm]. Nisoldipine (M5) Glucuronide diffusion extracellular to periplasm, no gene assigned.
- H+ [periplasm] + Nisoldipine (M5) Glucuronide [periplasm] => H+ [cytosol] + Nisoldipine (M5) Glucuronide [cytosol]. Glucuronate transport in via proton symport Nisoldipine (M5) Glucuronide, periplasmatic, no gene assigned.
- Nisoldipine (M5) [cytosol] => Nisoldipine (M5) [periplasm]. beta-glucuronidase reaction product export Nisoldipine (M5), periplasmatic, no gene assigned.
- Nisoldipine (M5) [extracellular space] <=> Nisoldipine (M5) [periplasm]. Nisoldipine (M5) diffusion extracellular to periplasm, no gene assigned.
- Norverapamil Glucuronide [extracellular space] <=> Norverapamil Glucuronide [periplasm]. Norverapamil Glucuronide diffusion extracellular to periplasm, no gene assigned.
- H+ [periplasm] + Norverapamil Glucuronide [periplasm] => H+ [cytosol] + Norverapamil Glucuronide [cytosol]. Glucuronate transport in via proton symport Norverapamil Glucuronide, periplasmatic, no gene assigned.
- Norverapamil [extracellular space] <=> Norverapamil [periplasm]. Norverapamil diffusion extracellular to periplasm, no gene assigned.
- Nitrazepam, Benzalin, Neozepam [extracellular space] <=> Nitrazepam, Benzalin, Neozepam [periplasm]. Nitrazepam, Benzalin, Neozepam diffusion extracellular to periplasm, no gene assigned.
- N-Hydroxylated Phenacetin Glucuronide [extracellular space] <=> N-Hydroxylated Phenacetin Glucuronide [periplasm]. N-Hydroxylated Phenacetin Glucuronide diffusion extracellular to periplasm, no gene assigned.
- N-Hydroxylated Phenacetin Glucuronide [periplasm] + H+ [periplasm] => N-Hydroxylated Phenacetin Glucuronide [cytosol] + H+ [cytosol]. Glucuronate transport in via proton symport N-Hydroxylated Phenacetin Glucuronide, periplasmatic, no gene assigned.
- N-Hydroxylated Phenacetin [cytosol] => N-Hydroxylated Phenacetin [periplasm]. beta-glucuronidase reaction product export N-Hydroxylated Phenacetin, periplasmatic, no gene assigned.
- N-Hydroxylated Phenacetin [extracellular space] <=> N-Hydroxylated Phenacetin [periplasm]. N-Hydroxylated Phenacetin diffusion extracellular to periplasm, no gene assigned.
- O2 [periplasm] => O2 [cytosol]. O2 transport in via diffusion, periplasmatic, no gene assigned.
- O2 [extracellular space] <=> O2 [periplasm]. O2 diffusion extracellular to periplasm, no gene assigned.
- octadecanoate (n-C18:0) [extracellular space] <=> octadecanoate (n-C18:0) [periplasm]. octadecanoate (n-C18:0) diffusion extracellular to periplasm, no gene assigned.
- H+ [periplasm] + octadecanoate (n-C18:0) [periplasm] => H+ [cytosol] + octadecanoate (n-C18:0) [cytosol]. Octadecanoate transport via proton symport, periplasmatic, no gene assigned.
- O-Desmethylepigalantamine Glucuronide [extracellular space] <=> O-Desmethylepigalantamine Glucuronide [periplasm]. O-Desmethylepigalantamine Glucuronide diffusion extracellular to periplasm, no gene assigned.
- H+ [periplasm] + O-Desmethylepigalantamine Glucuronide [periplasm] => H+ [cytosol] + O-Desmethylepigalantamine Glucuronide [cytosol]. Glucuronate transport in via proton symport O-Desmethylepigalantamine Glucuronide, periplasmatic, no gene assigned.
- O-Desmethylepigalantamine [cytosol] => O-Desmethylepigalantamine [periplasm]. beta-glucuronidase reaction product export O-Desmethylepigalantamine, periplasmatic, no gene assigned.
- O-Desmethylepigalantamine [extracellular space] <=> O-Desmethylepigalantamine [periplasm]. O-Desmethylepigalantamine diffusion extracellular to periplasm, no gene assigned.
- O-Desmethylgalantamine Glucuronide [extracellular space] <=> O-Desmethylgalantamine Glucuronide [periplasm]. O-Desmethylgalantamine Glucuronide diffusion extracellular to periplasm, no gene assigned.
- H+ [periplasm] + O-Desmethylgalantamine Glucuronide [periplasm] => H+ [cytosol] + O-Desmethylgalantamine Glucuronide [cytosol]. Glucuronate transport in via proton symport O-Desmethylgalantamine Glucuronide, periplasmatic, no gene assigned.
- O-Desmethylgalantamine [cytosol] => O-Desmethylgalantamine [periplasm]. beta-glucuronidase reaction product export O-Desmethylgalantamine, periplasmatic, no gene assigned.
- O-Desmethylgalantamine [extracellular space] <=> O-Desmethylgalantamine [periplasm]. O-Desmethylgalantamine diffusion extracellular to periplasm, no gene assigned.
- Etravarine Monohydroxylated Glucuronide (M7) [extracellular space] <=> Etravarine Monohydroxylated Glucuronide (M7) [periplasm]. Etravarine Monohydroxylated Glucuronide (M7) diffusion extracellular to periplasm, no gene assigned.
- H+ [periplasm] + Etravarine Monohydroxylated Glucuronide (M7) [periplasm] => H+ [cytosol] + Etravarine Monohydroxylated Glucuronide (M7) [cytosol]. Glucuronate transport in via proton symport Etravarine Monohydroxylated Glucuronide (M7), periplasmatic, no gene assigned.
- Etravarine Monohydroxylated (M1, M2, M3) [cytosol] => Etravarine Monohydroxylated (M1, M2, M3) [periplasm]. beta-glucuronidase reaction product export Etravarine Monohydroxylated (M1  M2  M3), periplasmatic, no gene assigned.
- Etravarine Monohydroxylated (M1, M2, M3) [extracellular space] <=> Etravarine Monohydroxylated (M1, M2, M3) [periplasm]. Etravarine Monohydroxylated (M1, M2, M3) diffusion extracellular to periplasm, no gene assigned.
- Phenobarbital O-Glucuronide [extracellular space] <=> Phenobarbital O-Glucuronide [periplasm]. Phenobarbital O-Glucuronide diffusion extracellular to periplasm, no gene assigned.
- H+ [periplasm] + Phenobarbital O-Glucuronide [periplasm] => H+ [cytosol] + Phenobarbital O-Glucuronide [cytosol]. Glucuronate transport in via proton symport Phenobarbital O-Glucuronide, periplasmatic, no gene assigned.
- P-Hydroxyphenobarbital [cytosol] => P-Hydroxyphenobarbital [periplasm]. beta-glucuronidase reaction product export P-Hydroxyphenobarbital, periplasmatic, no gene assigned.
- P-Hydroxyphenobarbital [extracellular space] <=> P-Hydroxyphenobarbital [periplasm]. P-Hydroxyphenobarbital diffusion extracellular to periplasm, no gene assigned.
- oxalate(2-) [cytosol] => oxalate(2-) [periplasm]. Oxalate secretion by diffusion, periplasmatic, no gene assigned.
- oxalate(2-) [extracellular space] <=> oxalate(2-) [periplasm]. oxalate(2-) diffusion extracellular to periplasm, no gene assigned.
- phenylacetate [extracellular space] <=> phenylacetate [periplasm]. phenylacetate diffusion extracellular to periplasm, no gene assigned.
- H+ [periplasm] + phenylacetate [periplasm] <=> H+ [cytosol] + phenylacetate [cytosol]. phenylacetate transport in via proton symporter, periplasmatic, no gene assigned.
- Lead [extracellular space] <=> Lead [periplasm]. Lead diffusion extracellular to periplasm, no gene assigned.
- ATP [cytosol] + H2O [cytosol] + Lead [cytosol] => ADP [cytosol] + H+ [cytosol] + Lead [periplasm] + phosphate [cytosol]. Lead (Pb+2) ABC transporter, periplasmatic, no gene assigned.
- p-Cresol [extracellular space] <=> p-Cresol [periplasm]. p-Cresol diffusion extracellular to periplasm, no gene assigned.
- H+ [periplasm] + p-Cresol [periplasm] <=> H+ [cytosol] + p-Cresol [cytosol]. p-cresol transport via proton symport, periplasmatic, no gene assigned.
- Protoheme [extracellular space] <=> Protoheme [periplasm]. Protoheme diffusion extracellular to periplasm, no gene assigned.
- ATP [cytosol] + H2O [cytosol] + Protoheme [periplasm] => ADP [cytosol] + H+ [cytosol] + Protoheme [cytosol] + phosphate [cytosol]. Heme transport via ABC system, periplasmatic, no gene assigned.
- L-phenylalanine [extracellular space] <=> L-phenylalanine [periplasm]. L-phenylalanine diffusion extracellular to periplasm, no gene assigned.
- H+ [periplasm] + L-phenylalanine [periplasm] => H+ [cytosol] + L-phenylalanine [cytosol]. L-phenylalanine transport via proton symport, periplasmatic, no gene assigned.
- L-phenylalanine [periplasm] <=> L-phenylalanine [cytosol]. Transport of L-Phenylalanine  via Diffusion, periplasmatic, no gene assigned.
- 3-(3-Hydroxyphenyl)Propionate Glucuronide [extracellular space] <=> 3-(3-Hydroxyphenyl)Propionate Glucuronide [periplasm]. 3-(3-Hydroxyphenyl)Propionate Glucuronide diffusion extracellular to periplasm, no gene assigned.
- H+ [periplasm] + 3-(3-Hydroxyphenyl)Propionate Glucuronide [periplasm] => H+ [cytosol] + 3-(3-Hydroxyphenyl)Propionate Glucuronide [cytosol]. Glucuronate transport in via proton symport 3-(3-Hydroxyphenyl)Propionate Glucuronide, periplasmatic, no gene assigned.
- p-hydroxyphenylpropionic acid [cytosol] => p-hydroxyphenylpropionic acid [periplasm]. beta-glucuronidase reaction product export 3-(3-hydroxyphenyl)propionate, periplasmatic, no gene assigned.
- p-hydroxyphenylpropionic acid [extracellular space] <=> p-hydroxyphenylpropionic acid [periplasm]. p-hydroxyphenylpropionic acid diffusion extracellular to periplasm, no gene assigned.
- Phenacetin Glucuronide [extracellular space] <=> Phenacetin Glucuronide [periplasm]. Phenacetin Glucuronide diffusion extracellular to periplasm, no gene assigned.
- H+ [periplasm] + Phenacetin Glucuronide [periplasm] => H+ [cytosol] + Phenacetin Glucuronide [cytosol]. Glucuronate transport in via proton symport Phenacetin Glucuronide, periplasmatic, no gene assigned.
- Pimelate [extracellular space] <=> Pimelate [periplasm]. Pimelate diffusion extracellular to periplasm, no gene assigned.
- Pimelate [periplasm] <=> Pimelate [cytosol]. pimelate transport via diffusion, reversible, periplasmatic, no gene assigned.
- ATP [cytosol] + H2O [cytosol] + phosphate [periplasm] => ADP [cytosol] + H+ [cytosol] + 2 phosphate [cytosol]. phosphate transport via ABC system, periplasmatic, no gene assigned.
- H+ [periplasm] + phosphate [periplasm] => H+ [cytosol] + phosphate [cytosol]. PIt6b irreversible, periplasmatic, no gene assigned.
- 3 Sodium [periplasm] + phosphate [periplasm] => 3 Sodium [cytosol] + phosphate [cytosol]. PIt7ir, periplasmatic, no gene assigned.
- phosphate [extracellular space] <=> phosphate [periplasm]. hydrogenphosphate diffusion extracellular to periplasm, no gene assigned.
- (R)-Pantothenate [extracellular space] <=> (R)-Pantothenate [periplasm]. (R)-Pantothenate diffusion extracellular to periplasm, no gene assigned.
- Sodium [periplasm] + (R)-Pantothenate [periplasm] => Sodium [cytosol] + (R)-Pantothenate [cytosol]. Pantothenate sodium symporter, periplasmatic, no gene assigned.
- H+ [cytosol] + Propionate [cytosol] <=> H+ [periplasm] + Propionate [periplasm]. Propionate transport via proton symport reversible, periplasmatic, no gene assigned.
- Propionate [extracellular space] <=> Propionate [periplasm]. propionate diffusion extracellular to periplasm, no gene assigned.
- Diphosphate [cytosol] => Diphosphate [periplasm]. Diphosphate exporter, periplasmatic, no gene assigned.
- Diphosphate [extracellular space] <=> Diphosphate [periplasm]. Diphosphate diffusion extracellular to periplasm, no gene assigned.
- Phenylpropanoate [extracellular space] <=> Phenylpropanoate [periplasm]. Phenylpropanoate diffusion extracellular to periplasm, no gene assigned.
- H+ [periplasm] + Phenylpropanoate [periplasm] <=> H+ [cytosol] + Phenylpropanoate [cytosol]. 3-phenylpropionate transport via proton symport, reversible, periplasmatic, no gene assigned.
- Probenecid Acyl Beta-D-Glucuronide [extracellular space] <=> Probenecid Acyl Beta-D-Glucuronide [periplasm]. Probenecid Acyl Beta-D-Glucuronide diffusion extracellular to periplasm, no gene assigned.
- H+ [periplasm] + Probenecid Acyl Beta-D-Glucuronide [periplasm] => H+ [cytosol] + Probenecid Acyl Beta-D-Glucuronide [cytosol]. Glucuronate transport in via proton symport Probenecid Acyl Beta-D-Glucuronide, periplasmatic, no gene assigned.
- Probenecid [cytosol] => Probenecid [periplasm]. beta-glucuronidase reaction product export Probenecid, periplasmatic, no gene assigned.
- Probenecid [extracellular space] <=> Probenecid [periplasm]. Probenecid diffusion extracellular to periplasm, no gene assigned.
- Prontosil Glucuronide [extracellular space] <=> Prontosil Glucuronide [periplasm]. Prontosil Glucuronide diffusion extracellular to periplasm, no gene assigned.
- H+ [periplasm] + Prontosil Glucuronide [periplasm] => H+ [cytosol] + Prontosil Glucuronide [cytosol]. Glucuronate transport in via proton symport Prontosil Glucuronide, periplasmatic, no gene assigned.
- Prontosil [cytosol] => Prontosil [periplasm]. beta-glucuronidase reaction product export Prontosil, periplasmatic, no gene assigned.
- Prontosil [extracellular space] <=> Prontosil [periplasm]. Prontosil diffusion extracellular to periplasm, no gene assigned.
- Propranolol Glucuronide [extracellular space] <=> Propranolol Glucuronide [periplasm]. Propranolol Glucuronide diffusion extracellular to periplasm, no gene assigned.
- H+ [periplasm] + Propranolol Glucuronide [periplasm] => H+ [cytosol] + Propranolol Glucuronide [cytosol]. Glucuronate transport in via proton symport Propranolol Glucuronide, periplasmatic, no gene assigned.
- Propranolol [cytosol] => Propranolol [periplasm]. beta-glucuronidase reaction product export Propranolol, periplasmatic, no gene assigned.
- Propranolol [extracellular space] <=> Propranolol [periplasm]. Propranolol diffusion extracellular to periplasm, no gene assigned.
- L-proline [extracellular space] <=> L-proline [periplasm]. L-proline diffusion extracellular to periplasm, no gene assigned.
- L-proline [periplasm] <=> L-proline [cytosol]. Transport of Proline via Pat4, periplasmatic, no gene assigned.
- ATP [cytosol] + H2O [cytosol] + L-proline [periplasm] => ADP [cytosol] + H+ [cytosol] + phosphate [cytosol] + L-proline [cytosol]. L-proline transport via ABC system, periplasmatic, no gene assigned.
- H+ [periplasm] + L-proline [periplasm] => H+ [cytosol] + L-proline [cytosol]. L proline transport in via proton symport, periplasmatic, no gene assigned.
- Sodium [periplasm] + L-proline [periplasm] => Sodium [cytosol] + L-proline [cytosol]. Na+/Proline-L Symporter, periplasmatic, no gene assigned.
- Paroxetine Mii Glucuronide [extracellular space] <=> Paroxetine Mii Glucuronide [periplasm]. Paroxetine Mii Glucuronide diffusion extracellular to periplasm, no gene assigned.
- H+ [periplasm] + Paroxetine Mii Glucuronide [periplasm] => H+ [cytosol] + Paroxetine Mii Glucuronide [cytosol]. Glucuronate transport in via proton symport Paroxetine Mii Glucuronide, periplasmatic, no gene assigned.
- Paroxetine Mii [cytosol] => Paroxetine Mii [periplasm]. beta-glucuronidase reaction product export Paroxetine Mii, periplasmatic, no gene assigned.
- Paroxetine Mii [extracellular space] <=> Paroxetine Mii [periplasm]. Paroxetine Mii diffusion extracellular to periplasm, no gene assigned.
- Paroxetine Mi Glucuronide [extracellular space] <=> Paroxetine Mi Glucuronide [periplasm]. Paroxetine Mi Glucuronide diffusion extracellular to periplasm, no gene assigned.
- H+ [periplasm] + Paroxetine Mi Glucuronide [periplasm] => H+ [cytosol] + Paroxetine Mi Glucuronide [cytosol]. Glucuronate transport in via proton symport Paroxetine Mi Glucuronide, periplasmatic, no gene assigned.
- Paroxetine Mi [cytosol] => Paroxetine Mi [periplasm]. beta-glucuronidase reaction product export Paroxetine Mi, periplasmatic, no gene assigned.
- Paroxetine Mi [extracellular space] <=> Paroxetine Mi [periplasm]. Paroxetine Mi diffusion extracellular to periplasm, no gene assigned.
- pitavastatin-glucuronide [extracellular space] <=> pitavastatin-glucuronide [periplasm]. pitavastatin-glucuronide diffusion extracellular to periplasm, no gene assigned.
- H+ [periplasm] + pitavastatin-glucuronide [periplasm] => H+ [cytosol] + pitavastatin-glucuronide [cytosol]. Glucuronate transport in via proton symport pitavastatin-glucuronide, periplasmatic, no gene assigned.
- pitavastatin [cytosol] => pitavastatin [periplasm]. beta-glucuronidase reaction product export pitavastatin, periplasmatic, no gene assigned.
- pitavastatin [extracellular space] <=> pitavastatin [periplasm]. pitavastatin diffusion extracellular to periplasm, no gene assigned.
- pravastatin glucuronide [extracellular space] <=> pravastatin glucuronide [periplasm]. pravastatin glucuronide diffusion extracellular to periplasm, no gene assigned.
- H+ [periplasm] + pravastatin glucuronide [periplasm] => H+ [cytosol] + pravastatin glucuronide [cytosol]. Glucuronate transport in via proton symport pravastatin glucuronide, periplasmatic, no gene assigned.
- pravastatin [cytosol] => pravastatin [periplasm]. beta-glucuronidase reaction product export pravastatin, periplasmatic, no gene assigned.
- pravastatin [extracellular space] <=> pravastatin [periplasm]. pravastatin diffusion extracellular to periplasm, no gene assigned.
- Pyridoxamine [extracellular space] <=> Pyridoxamine [periplasm]. Pyridoxamine diffusion extracellular to periplasm, no gene assigned.
- ATP [cytosol] + H2O [cytosol] + Pyridoxamine [periplasm] => ADP [cytosol] + H+ [cytosol] + phosphate [cytosol] + Pyridoxamine [cytosol]. Pyridoxamine transport via ECF transporter, periplasmatic, no gene assigned.
- Pyridoxine [extracellular space] <=> Pyridoxine [periplasm]. Pyridoxine diffusion extracellular to periplasm, no gene assigned.
- ATP [cytosol] + H2O [cytosol] + Pyridoxine [periplasm] => ADP [cytosol] + H+ [cytosol] + phosphate [cytosol] + Pyridoxine [cytosol]. Pyridoxine transport via ECF transporter, periplasmatic, no gene assigned.
- Pyridoxal [extracellular space] <=> Pyridoxal [periplasm]. Pyridoxal diffusion extracellular to periplasm, no gene assigned.
- ATP [cytosol] + H2O [cytosol] + Pyridoxal [periplasm] => ADP [cytosol] + H+ [cytosol] + phosphate [cytosol] + Pyridoxal [cytosol]. Pyridoxal transport via ECF transporter, periplasmatic, no gene assigned.
- Lactam N-Glucuronide Of R406 [extracellular space] <=> Lactam N-Glucuronide Of R406 [periplasm]. Lactam N-Glucuronide Of R406 diffusion extracellular to periplasm, no gene assigned.
- H+ [periplasm] + Lactam N-Glucuronide Of R406 [periplasm] => H+ [cytosol] + Lactam N-Glucuronide Of R406 [cytosol]. Glucuronate transport in via proton symport Lactam N-Glucuronide Of R406, periplasmatic, no gene assigned.
- R406 [cytosol] => R406 [periplasm]. beta-glucuronidase reaction product export R406, periplasmatic, no gene assigned.
- R406 [extracellular space] <=> R406 [periplasm]. R406 diffusion extracellular to periplasm, no gene assigned.
- Glucuronide R529 [extracellular space] <=> Glucuronide R529 [periplasm]. Glucuronide R529 diffusion extracellular to periplasm, no gene assigned.
- H+ [periplasm] + Glucuronide R529 [periplasm] => H+ [cytosol] + Glucuronide R529 [cytosol]. Glucuronate transport in via proton symport Glucuronide R529, periplasmatic, no gene assigned.
- R529 [cytosol] => R529 [periplasm]. beta-glucuronidase reaction product export R529, periplasmatic, no gene assigned.
- R529 [extracellular space] <=> R529 [periplasm]. R529 diffusion extracellular to periplasm, no gene assigned.
- R788 (Fostamatinib) [extracellular space] <=> R788 (Fostamatinib) [periplasm]. R788 (Fostamatinib) diffusion extracellular to periplasm, no gene assigned.
- regorafenib-N-ß-glucuronide [extracellular space] <=> regorafenib-N-ß-glucuronide [periplasm]. regorafenib-N-?î?Ö-glucuronide diffusion extracellular to periplasm, no gene assigned.
- H+ [periplasm] + regorafenib-N-ß-glucuronide [periplasm] => H+ [cytosol] + regorafenib-N-ß-glucuronide [cytosol]. Glucuronate transport in via proton symport regorafenib-glucuronide, periplasmatic, no gene assigned.
- Regorafenib [cytosol] => Regorafenib [periplasm]. beta-glucuronidase reaction product export regorafenib, periplasmatic, no gene assigned.
- Regorafenib [extracellular space] <=> Regorafenib [periplasm]. Regorafenib diffusion extracellular to periplasm, no gene assigned.
- Repaglinide Acyl-Beta-D-Glucuronide [extracellular space] <=> Repaglinide Acyl-Beta-D-Glucuronide [periplasm]. Repaglinide Acyl-Beta-D-Glucuronide diffusion extracellular to periplasm, no gene assigned.
- H+ [periplasm] + Repaglinide Acyl-Beta-D-Glucuronide [periplasm] => H+ [cytosol] + Repaglinide Acyl-Beta-D-Glucuronide [cytosol]. Glucuronate transport in via proton symport Repaglinide Acyl-Beta-D-Glucuronide, periplasmatic, no gene assigned.
- Repaglinide [cytosol] => Repaglinide [periplasm]. beta-glucuronidase reaction product export Repaglinide, periplasmatic, no gene assigned.
- Repaglinide [extracellular space] <=> Repaglinide [periplasm]. Repaglinide diffusion extracellular to periplasm, no gene assigned.
- Riboflavin [extracellular space] <=> Riboflavin [periplasm]. Riboflavin diffusion extracellular to periplasm, no gene assigned.
- H+ [periplasm] + Riboflavin [periplasm] <=> H+ [cytosol] + Riboflavin [cytosol]. riboflavin transport in via proton symport reversible, periplasmatic, no gene assigned.
- D-ribose [extracellular space] <=> D-ribose [periplasm]. D-ribose diffusion extracellular to periplasm, no gene assigned.
- ATP [cytosol] + H2O [cytosol] + D-ribose [periplasm] => ADP [cytosol] + H+ [cytosol] + phosphate [cytosol] + D-ribose [cytosol]. D-ribose transport via ABC system, periplasmatic (EC 3.6.3.17), no gene assigned.
- ATP [cytosol] + H2O [cytosol] + D-ribose [cytosol] => ADP [cytosol] + H+ [cytosol] + phosphate [cytosol] + D-ribose [periplasm]. D-ribose transport out via ABC system, periplasmatic, no gene assigned.
- SKF 104557 Carbamyl Glucuronide [extracellular space] <=> SKF 104557 Carbamyl Glucuronide [periplasm]. SKF 104557 Carbamyl Glucuronide diffusion extracellular to periplasm, no gene assigned.
- H+ [periplasm] + SKF 104557 Carbamyl Glucuronide [periplasm] => H+ [cytosol] + SKF 104557 Carbamyl Glucuronide [cytosol]. Glucuronate transport in via proton symport SKF 104557 Carbamyl Glucuronide, periplasmatic, no gene assigned.
- SKF 104557 (N-Despropyl Ropinirole) [cytosol] => SKF 104557 (N-Despropyl Ropinirole) [periplasm]. beta-glucuronidase reaction product export SKF 104557  (N-Despropyl Ropinirole), periplasmatic, no gene assigned.
- SKF 104557 (N-Despropyl Ropinirole) [extracellular space] <=> SKF 104557 (N-Despropyl Ropinirole) [periplasm]. SKF 104557  (N-Despropyl Ropinirole) diffusion extracellular to periplasm, no gene assigned.
- SKF 96990 Glucuronide [extracellular space] <=> SKF 96990 Glucuronide [periplasm]. SKF 96990 Glucuronide diffusion extracellular to periplasm, no gene assigned.
- H+ [periplasm] + SKF 96990 Glucuronide [periplasm] => H+ [cytosol] + SKF 96990 Glucuronide [cytosol]. Glucuronate transport in via proton symport SKF 96990 Glucuronide, periplasmatic, no gene assigned.
- SKF 96990 [cytosol] => SKF 96990 [periplasm]. beta-glucuronidase reaction product export SKF 96990, periplasmatic, no gene assigned.
- SKF 96990 [extracellular space] <=> SKF 96990 [periplasm]. SKF 96990 diffusion extracellular to periplasm, no gene assigned.
- SKF 89124 Glucuronide [extracellular space] <=> SKF 89124 Glucuronide [periplasm]. SKF 89124 Glucuronide diffusion extracellular to periplasm, no gene assigned.
- H+ [periplasm] + SKF 89124 Glucuronide [periplasm] => H+ [cytosol] + SKF 89124 Glucuronide [cytosol]. Glucuronate transport in via proton symport SKF 89124 Glucuronide, periplasmatic, no gene assigned.
- Hydroxy Ropinirole [cytosol] => Hydroxy Ropinirole [periplasm]. beta-glucuronidase reaction product export Hydroxy Ropinirole, periplasmatic, no gene assigned.
- Hydroxy Ropinirole [extracellular space] <=> Hydroxy Ropinirole [periplasm]. Hydroxy Ropinirole diffusion extracellular to periplasm, no gene assigned.
- rosuvastatin-glucuronide [extracellular space] <=> rosuvastatin-glucuronide [periplasm]. rosuvastatin-glucuronide diffusion extracellular to periplasm, no gene assigned.
- H+ [periplasm] + rosuvastatin-glucuronide [periplasm] => H+ [cytosol] + rosuvastatin-glucuronide [cytosol]. Glucuronate transport in via proton symport rosuvastatin-glucuronide, periplasmatic, no gene assigned.
- rosuvastatin [cytosol] => rosuvastatin [periplasm]. beta-glucuronidase reaction product export rosuvastatin, periplasmatic, no gene assigned.
- rosuvastatin [extracellular space] <=> rosuvastatin [periplasm]. rosuvastatin diffusion extracellular to periplasm, no gene assigned.
- R-6-Hydroxywarfarin Glucuronate [extracellular space] <=> R-6-Hydroxywarfarin Glucuronate [periplasm]. R-6-Hydroxywarfarin Glucuronate diffusion extracellular to periplasm, no gene assigned.
- R-6-Hydroxywarfarin Glucuronate [periplasm] + H+ [periplasm] => R-6-Hydroxywarfarin Glucuronate [cytosol] + H+ [cytosol]. Glucuronate transport in via proton symport R-6-Hydroxywarfarin Glucuronate, periplasmatic, no gene assigned.
- R-6-Hydroxywarfarin [cytosol] => R-6-Hydroxywarfarin [periplasm]. beta-glucuronidase reaction product export R-6-Hydroxywarfarin, periplasmatic, no gene assigned.
- R-6-Hydroxywarfarin [extracellular space] <=> R-6-Hydroxywarfarin [periplasm]. R-6-Hydroxywarfarin diffusion extracellular to periplasm, no gene assigned.
- R-7-Hydroxy Warfarin Glucuronate [extracellular space] <=> R-7-Hydroxy Warfarin Glucuronate [periplasm]. R-7-Hydroxy Warfarin Glucuronate diffusion extracellular to periplasm, no gene assigned.
- R-7-Hydroxy Warfarin Glucuronate [periplasm] + H+ [periplasm] => R-7-Hydroxy Warfarin Glucuronate [cytosol] + H+ [cytosol]. Glucuronate transport in via proton symport R-7-Hydroxy Warfarin Glucuronate, periplasmatic, no gene assigned.
- R-7-Hydroxywarfarin [cytosol] => R-7-Hydroxywarfarin [periplasm]. beta-glucuronidase reaction product export R-7-Hydroxywarfarin, periplasmatic, no gene assigned.
- R-7-Hydroxywarfarin [extracellular space] <=> R-7-Hydroxywarfarin [periplasm]. R-7-Hydroxywarfarin diffusion extracellular to periplasm, no gene assigned.
- R-8-Hydroxywarfarin Glucuronate [extracellular space] <=> R-8-Hydroxywarfarin Glucuronate [periplasm]. R-8-Hydroxywarfarin Glucuronate diffusion extracellular to periplasm, no gene assigned.
- R-8-Hydroxywarfarin Glucuronate [periplasm] + H+ [periplasm] => R-8-Hydroxywarfarin Glucuronate [cytosol] + H+ [cytosol]. Glucuronate transport in via proton symport R-8-Hydroxywarfarin Glucuronate, periplasmatic, no gene assigned.
- R-8-Hydroxywarfarin [cytosol] => R-8-Hydroxywarfarin [periplasm]. beta-glucuronidase reaction product export R-8-Hydroxywarfarin, periplasmatic, no gene assigned.
- R-8-Hydroxywarfarin [extracellular space] <=> R-8-Hydroxywarfarin [periplasm]. R-8-Hydroxywarfarin diffusion extracellular to periplasm, no gene assigned.
- Salicin [extracellular space] <=> Salicin [periplasm]. Salicin diffusion extracellular to periplasm, no gene assigned.
- Phosphoenolpyruvate [cytosol] + Salicin [periplasm] => Pyruvate [cytosol] + Salicin 6-phosphate [cytosol]. salicin transport via PEP:Pyr PTS, periplasmatic, no gene assigned.
- D-glucitol [extracellular space] <=> D-glucitol [periplasm]. D-glucitol diffusion extracellular to periplasm, no gene assigned.
- Phosphoenolpyruvate [cytosol] + D-glucitol [periplasm] => Pyruvate [cytosol] + D-Sorbitol 6-phosphate [cytosol]. D sorbitol transport via PEPPyr PTS, periplasmatic, no gene assigned.
- Sb-611855 (Intermediate Of M3) [cytosol] => Sb-611855 (Intermediate Of M3) [periplasm]. beta-glucuronidase reaction product export Sb-611855 (Intermediate Of M3), periplasmatic, no gene assigned.
- Sb-611855 (Intermediate Of M3) [extracellular space] <=> Sb-611855 (Intermediate Of M3) [periplasm]. Sb-611855 (Intermediate Of M3) diffusion extracellular to periplasm, no gene assigned.
- Sb_Y (Intermediate Of M4) [cytosol] => Sb_Y (Intermediate Of M4) [periplasm]. beta-glucuronidase reaction product export Sb_Y (Intermediate Of M4), periplasmatic, no gene assigned.
- Sb_Y (Intermediate Of M4) [extracellular space] <=> Sb_Y (Intermediate Of M4) [periplasm]. Sb_Y (Intermediate Of M4) diffusion extracellular to periplasm, no gene assigned.
- SCH 488128 [extracellular space] <=> SCH 488128 [periplasm]. SCH 488128 diffusion extracellular to periplasm, no gene assigned.
- H+ [periplasm] + SCH 488128 [periplasm] => H+ [cytosol] + SCH 488128 [cytosol]. Glucuronate transport in via proton symport SCH 488128, periplasmatic, no gene assigned.
- SCH 57871 Glucuronide [extracellular space] <=> SCH 57871 Glucuronide [periplasm]. SCH 57871 Glucuronide diffusion extracellular to periplasm, no gene assigned.
- H+ [periplasm] + SCH 57871 Glucuronide [periplasm] => H+ [cytosol] + SCH 57871 Glucuronide [cytosol]. Glucuronate transport in via proton symport SCH 57871 Glucuronide, periplasmatic, no gene assigned.